One subsystem of AGORA 1.03 Methylobacterium populi BJ001, a genome-scale metabolic model of Methylobacterium populi BJ001: 8 reactions and 10 genes.

1. N-acetylglutamate synthase, EC 2.3.1.1
   Acetyl-CoA + L-glutamate(1-) -> N-acetyl-L-glutamate(2-) + CoA + H+  (cytosol)
   Genes: 441620.7.peg.410

2. Acetylornithine deacetylase, reversible
   N(2)-acetyl-L-ornithine + H2O <-> acetate + Ornithine  (cytosol)
   Genes: g.1485.peg.3916 or g.1485.peg.1079

3. ornithine carbamoyltransferase, EC 2.1.3.3
   Carbamoyl phosphate + Ornithine <-> L-citrulline + H+ + phosphate  (cytosol)
   Genes: g.1485.peg.3074

4. Ornithine Decarboxylase, EC 4.1.1.17
   H+ + Ornithine -> CO2 + Putrescine  (cytosol)
   Genes: g.1485.peg.5442 or (g.1485.peg.953 or g.1485.peg.2339)

5. Spermidine Synthase, EC 2.5.1.16
   S-Adenosylmethioninamine + Putrescine -> 5-Methylthioadenosine + H+ + Spermidine  (cytosol)
   Genes: g.1485.peg.131

6. N-acetyl-g-glutamyl-phosphate reductase, EC 1.2.1.38
   2-acetamido-5-oxopentanoate + NADP+ + phosphate <-> N-acetyl-L-gamma-glutamyl phosphate(3-) + H+ + NADPH  (cytosol)
   Genes: 441620.7.peg.5021

7. Arginase, EC 3.5.3.1
   L-argininium(1+) + H2O -> Ornithine + Urea  (cytosol)
   Genes: g.1485.peg.4732

8. L-Glutamate 5-Semialdehyde Dehydratase (Spontaneous)
   L-Glutamate 5-semialdehyde -> 1-Pyrroline-5-carboxylate + H2O + H+  (cytosol)
   Genes: unknown gene

Genes: 441620.7.peg.410, g.1485.peg.3916, g.1485.peg.1079, 441620.7.peg.5021, g.1485.peg.4732, g.1485.peg.3074, g.1485.peg.5442, g.1485.peg.953, g.1485.peg.2339, g.1485.peg.131

Subsystem: Urea cycle